# Valine, leucine and isoleucine biosynthesis - Acetobacter pasteurianus IFO 3283-12
KEGG pathway apg00290
Organism: Acetobacter pasteurianus IFO 3283-12 (Prokaryotes > Bacteria > Alphaproteobacteria > Acetobacter)
Genes are placed on KEGG's reference pathway by orthology. The organism may not use every step.
Only part of this genome's gene assignments is listed here.
Class: Metabolism > Amino acid metabolism

## Valine/isoleucine biosynthesis, pyruvate => valine / 2-oxobutanoate => isoleucine (module M00019, complete in this genome)
Step 1: Pyruvate => (S)-2-Acetolactate. (S)-2-Acetolactate + CO2 <=> 2 Pyruvate (R00226, EC 2.2.1.6). Catalysed by acetolactate synthase I/II/III large subunit: APA12_03810, APA12_19270; acetolactate synthase I/III small subunit: APA12_19260.
Step 2: (S)-2-Acetolactate <=> 3-Hydroxy-3-methyl-2-oxobutanoic acid (R05071, EC 1.1.1.86). Catalysed by ketol-acid reductoisomerase: APA12_19250.
Step 3: 3-Hydroxy-3-methyl-2-oxobutanoic acid <=> (R)-2,3-Dihydroxy-3-methylbutanoate. (R)-2,3-Dihydroxy-3-methylbutanoate + NADP+ <=> 3-Hydroxy-3-methyl-2-oxobutanoic acid + NADPH + H+ (R04440, EC 1.1.1.86). Catalysed by ketol-acid reductoisomerase: APA12_19250.
Alternative to steps 2-3: (S)-2-Acetolactate => (R)-2,3-Dihydroxy-3-methylbutanoate. (R)-2,3-Dihydroxy-3-methylbutanoate + NADP+ <=> (S)-2-Acetolactate + NADPH + H+ (R04439, EC 1.1.1.86). Catalysed by ketol-acid reductoisomerase: APA12_19250.
Step 4: (R)-2,3-Dihydroxy-3-methylbutanoate => 3-Methyl-2-oxobutanoic acid. (R)-2,3-Dihydroxy-3-methylbutanoate <=> 3-Methyl-2-oxobutanoic acid + H2O (R04441, EC 4.2.1.9). Catalysed by dihydroxy-acid dehydratase: APA12_24800.
Step 5: 3-Methyl-2-oxobutanoic acid => L-Valine. L-Valine + 2-Oxoglutarate <=> 3-Methyl-2-oxobutanoic acid + L-Glutamate (R01214, EC 2.6.1.42). Catalysed by branched-chain amino acid aminotransferase: APA12_19460, APA12_21420.
Step 6: New starting compound: 2-Oxobutanoate => (S)-2-Aceto-2-hydroxybutanoate. Pyruvate + 2-Oxobutanoate <=> (S)-2-Aceto-2-hydroxybutanoate + CO2 (R08648, EC 2.2.1.6). Catalysed by acetolactate synthase I/II/III large subunit: APA12_03810, APA12_19270; acetolactate synthase I/III small subunit: APA12_19260.
Step 7: (S)-2-Aceto-2-hydroxybutanoate <=> (R)-3-Hydroxy-3-methyl-2-oxopentanoate (R05069, EC 1.1.1.86). Catalysed by ketol-acid reductoisomerase: APA12_19250.
Step 8: (R)-3-Hydroxy-3-methyl-2-oxopentanoate <=> (R)-2,3-Dihydroxy-3-methylpentanoate. (R)-2,3-Dihydroxy-3-methylpentanoate + NADP+ <=> (R)-3-Hydroxy-3-methyl-2-oxopentanoate + NADPH + H+ (R05068, EC 1.1.1.86). Catalysed by ketol-acid reductoisomerase: APA12_19250.
Step 9: (R)-2,3-Dihydroxy-3-methylpentanoate => (S)-3-Methyl-2-oxopentanoic acid. (R)-2,3-Dihydroxy-3-methylpentanoate <=> (S)-3-Methyl-2-oxopentanoic acid + H2O (R05070, EC 4.2.1.9). Catalysed by dihydroxy-acid dehydratase: APA12_24800.
Step 10: (S)-3-Methyl-2-oxopentanoic acid => L-Isoleucine. L-Isoleucine + 2-Oxoglutarate <=> (S)-3-Methyl-2-oxopentanoic acid + L-Glutamate (R02199, EC 2.6.1.42). Catalysed by branched-chain amino acid aminotransferase: APA12_19460, APA12_21420.

## Leucine biosynthesis, 2-oxoisovalerate => 2-oxoisocaproate (module M00432, complete in this genome)
Step 1: 3-Methyl-2-oxobutanoic acid + Acetyl-CoA => alpha-Isopropylmalate. alpha-Isopropylmalate + CoA <=> Acetyl-CoA + 3-Methyl-2-oxobutanoic acid + H2O (R01213, EC 2.3.3.13). Catalysed by 2-isopropylmalate synthase: APA12_00770.
Step 2: alpha-Isopropylmalate <=> (2R,3S)-3-Isopropylmalate. alpha-Isopropylmalate <=> 2-Isopropylmaleate + H2O (R03968, EC 4.2.1.33). Catalysed by 3-isopropylmalate/(R)-2-methylmalate dehydratase large subunit: APA12_17130; 3-isopropylmalate/(R)-2-methylmalate dehydratase small subunit: APA12_17120. Then: (2R,3S)-3-Isopropylmalate <=> 2-Isopropylmaleate + H2O (R04001, EC 4.2.1.33). Catalysed by 3-isopropylmalate/(R)-2-methylmalate dehydratase large subunit: APA12_17130; 3-isopropylmalate/(R)-2-methylmalate dehydratase small subunit: APA12_17120.
Step 3: (2R,3S)-3-Isopropylmalate => 4-Methyl-2-oxopentanoate. (2R,3S)-3-Isopropylmalate + NAD+ <=> (2S)-2-Isopropyl-3-oxosuccinate + NADH + H+ (R04426, EC 1.1.1.85). Catalysed by 3-isopropylmalate dehydrogenase: APA12_17110. Then: 4-Methyl-2-oxopentanoate + CO2 <=> (2S)-2-Isopropyl-3-oxosuccinate (R01652). Non-enzymatic.

## Isoleucine biosynthesis, pyruvate => 2-oxobutanoate (module M00535, partly present)
Step 1: Pyruvate => (R)-2-Methylmalate. Reaction R07399.
Step 2: (R)-2-Methylmalate => 2-Methylmaleate. (R)-2-Methylmalate <=> 2-Methylmaleate + H2O (R03896, EC 4.2.1.35). Catalysed by 3-isopropylmalate/(R)-2-methylmalate dehydratase large subunit: APA12_17130; 3-isopropylmalate/(R)-2-methylmalate dehydratase small subunit: APA12_17120.
Step 3: 2-Methylmaleate => D-erythro-3-Methylmalate. 2-Methylmaleate + H2O <=> D-erythro-3-Methylmalate (R03898, EC 4.2.1.35). Catalysed by 3-isopropylmalate/(R)-2-methylmalate dehydratase large subunit: APA12_17130; 3-isopropylmalate/(R)-2-methylmalate dehydratase small subunit: APA12_17120.
Step 4: D-erythro-3-Methylmalate => 2-Oxobutanoate. 2-Oxobutanoate + CO2 + NADH + H+ <=> D-erythro-3-Methylmalate + NAD+ (R00994, EC 1.1.1.85). Catalysed by 3-isopropylmalate dehydrogenase: APA12_17110.

## Further reactions
L-Threonine => 2-Oxobutanoate. L-Threonine <=> 2-Oxobutanoate + Ammonia (R00996, EC 4.3.1.19). Catalysed by threonine dehydratase: APA12_09850.
L-Leucine <=> 4-Methyl-2-oxopentanoate. L-Leucine + 2-Oxoglutarate <=> 4-Methyl-2-oxopentanoate + L-Glutamate (R01090, EC 2.6.1.42). Catalysed by branched-chain amino acid aminotransferase: APA12_19460, APA12_21420.

## Modules complete in this genome
Valine/isoleucine biosynthesis, pyruvate => valine / 2-oxobutanoate => isoleucine (M00019)
Isoleucine biosynthesis, threonine => 2-oxobutanoate => isoleucine (M00570)
Leucine biosynthesis, 2-oxoisovalerate => 2-oxoisocaproate (M00432)
